One subsystem of Model Exported from COBRA Toolbox (emilpaulitz/PCM), a genome-scale metabolic model of an organism or community that the file does not name: 3 reactions and 3 genes.

1. L-arginine carboxy-lyase (agmatine-forming), EC 4.1.1.19
   L-Arginine + 1.92361 prot_Q9SI64 -> Agmatine + CO2, carbon dioxide  (chloroplast)
   Genes: At2g16500
   Rhea 17641, 17642; KEGG R00566; MetaNetX MNXR95940
   Note: Imported from aragem model, gpr from Uniprot

2. agmatine amidinohydrolase, EC 3.5.3.11
   H2O, water + Agmatine + 3.51667 prot_Q9ZPF5 -> Urea + Putrescine  (chloroplast)
   Genes: At4g08870
   Rhea 13929, 13930; KEGG R01157; MetaNetX MNXR95554
   Note: Imported from aragem model, gpr from Uniprot

3. L-arginine carboxy-lyase (agmatine-forming), EC 4.1.1.19
   L-Arginine + 1.94997 prot_O23141 -> Agmatine + CO2, carbon dioxide  (chloroplast)
   Genes: At4g34710
   Rhea 17641, 17642; KEGG R00566; MetaNetX MNXR95940
   Note: Imported from aragem model, gpr from Uniprot

Subsystem: MetaCyc:putrescine biosynthesis I